Recon (CompBtBs/COBRAxy): Transport, extracellular (part 9 of 18)
Organism: an organism or community that the file does not name
2652 reactions and 291 genes.

reaction | equation | compartment | EC | gene rule | PMID
D-Aspartate Transport via Na, H Symport And K Antiport | Proton [extracellular space] + 3 Sodium [extracellular space] + D-Aspartate [extracellular space] + Potassium [cytosol] -> Proton [cytosol] + 3 Sodium [cytosol] + D-Aspartate [cytosol] + Potassium [extracellular space] | several | - | G_6511__46__1 [SLC1A6] or G_6505__46__1 [SLC1A1] or G_6507__46__1 [SLC1A3] or G_6506__46__1 [SLC1A2] or G_6512__46__1 [SLC1A7] | 14530974
D-Aspartate Transport, Extracellular | D-Aspartate [cytosol] <-> D-Aspartate [extracellular space] | several | - | - | -
Na+/K+ Exchanging ATPase | Water [cytosol] + Adenosine Triphosphate [cytosol] + Sodium [cytosol] + Potassium [extracellular space] -> Proton [cytosol] + Adenosine Diphosphate [cytosol] + Orthophosphate [cytosol] + Sodium [extracellular space] + Potassium [cytosol] | several | 3.6.3.9 | (G_481__46__1 [ATP1B1] and G_478__46__1 [ATP1A3]) or (G_477__46__1 [ATP1A2] and G_23439__46__1 [ATP1B4]) or (G_483__46__1 [ATP1B3] and G_476__46__1 [ATP1A1]) or (G_481__46__1 [ATP1B1] and G_480__46__1 [ATP1A4]) or (G_482__46__1 [ATP1B2] and G_478__46__1 [ATP1A3]) or (G_482__46__1 [ATP1B2] and G_476__46__1 [ATP1A1]) or (G_482__46__1 [ATP1B2] and G_477__46__1 [ATP1A2]) or (G_481__46__1 [ATP1B1] and G_476__46__1 [ATP1A1]) or (G_23439__46__1 [ATP1B4] and G_476__46__1 [ATP1A1]) or (G_480__46__1 [ATP1A4] and G_23439__46__1 [ATP1B4]) or (G_481__46__1 [ATP1B1] and G_477__46__1 [ATP1A2]) | 10456317, 8833915, 9159180
Glutamate Transport via Na, H Symport And K Antiport | Proton [extracellular space] + 3 Sodium [extracellular space] + Potassium [cytosol] + L-Glutamate [extracellular space] -> Proton [cytosol] + 3 Sodium [cytosol] + L-Glutamate [cytosol] + Potassium [extracellular space] | several | - | G_6511__46__1 [SLC1A6] or G_6505__46__1 [SLC1A1] or G_6507__46__1 [SLC1A3] or G_6506__46__1 [SLC1A2] or G_6512__46__1 [SLC1A7] | 14530974
L-Cystine/L-Glutamate Exchanger | L-Glutamate [cytosol] + L-Cystine [extracellular space] -> L-Cystine [cytosol] + L-Glutamate [extracellular space] | several | - | G_23657__46__1 [SLC7A11] and G_6520__46__1 [SLC3A2] | 14770310
Major Facilitator (Mfs) Tcdb:2.A.18.6.3 | Sodium [extracellular space] + L-Glutamate [extracellular space] -> Sodium [cytosol] + L-Glutamate [cytosol] | several | - | G_10991__46__1 [SLC38A3] | 10823827
L-Glutamate Secretion via Secretory Vesicle (ATP Driven) | Water [cytosol] + Adenosine Triphosphate [cytosol] + L-Glutamate [cytosol] -> Proton [cytosol] + Adenosine Diphosphate [cytosol] + Orthophosphate [cytosol] + L-Glutamate [extracellular space] | several | 3.6.3.21 | G_57084__46__1 [SLC17A6] or G_246213__46__1 [SLC17A8] or G_57030__46__1 [SLC17A7] | 11432869, 12811560, 15383652
Glutamate Intake by System Asct-1 Transporter | Sodium [extracellular space] + L-Glutamate [extracellular space] + L-Proline [cytosol] -> Sodium [cytosol] + L-Glutamate [cytosol] + L-Proline [extracellular space] | several | - | G_6509__46__1 [SLC1A4] | 14502423, 11824937
Orotate-Glutamate Antiport | L-Glutamate [cytosol] + Orotate [extracellular space] <-> L-Glutamate [extracellular space] + Orotate [cytosol] | several | - | G_10864__46__1 [SLC22A7] | -
Glutamate Transport by B0At3 | Sodium [extracellular space] + Chloride [extracellular space] + L-Glutamate [extracellular space] -> Sodium [cytosol] + L-Glutamate [cytosol] + Chloride [cytosol] | several | - | G_348932__46__1 [SLC6A18] and G_57393__46__1 [CLTRN] | -
Postulated Transport Reaction | Orotate [extracellular space] <-> Orotate [cytosol] | several | - | - | 7419607
Transport of L-Proline by the Apical Imino Amino Acid Transporters | 2 Sodium [extracellular space] + Chloride [extracellular space] + L-Proline [extracellular space] -> 2 Sodium [cytosol] + Chloride [cytosol] + L-Proline [cytosol] | several | - | G_54716__46__1 [SLC6A20] and G_57393__46__1 [CLTRN] | 16052352, 19657969, 15632147, 18195088, 18400692
Transport of Proline via Pat4 | L-Proline [extracellular space] <-> L-Proline [cytosol] | several | - | G_120103__46__1 [SLC36A4] | -
L-ProlineNAD+ 5-Oxidoreductase | Nicotinamide Adenine Dinucleotide + L-Proline -> 2 Proton + Nicotinamide Adenine Dinucleotide - Reduced + 1-Pyrroline-5-Carboxylate | cytosol | 1.5.1.2 | G_58510__46__1 [PRODH2] | 11458019
L-Proline Reversible Transport via Proton Symport | Proton [extracellular space] + L-Proline [extracellular space] <-> Proton [cytosol] + L-Proline [cytosol] | several | - | G_153201__46__1 [SLC36A2] or G_206358__46__1 [SLC36A1] | 11390972, 11959859
HMR 9617 | Sodium [extracellular space] + Chloride [extracellular space] + L-Proline [extracellular space] -> Sodium [cytosol] + Chloride [cytosol] + L-Proline [cytosol] | several | - | G_6534__46__1 [SLC6A7] | -
Na+/Ca2+-K+ Antiport | 4 Sodium [cytosol] + Potassium [extracellular space] + Calcium [extracellular space] <-> 4 Sodium [extracellular space] + Potassium [cytosol] + Calcium [cytosol] | several | - | G_123041__46__2 [SLC24A4] or G_57419__46__1 [SLC24A3] or G_9187__46__1 [SLC24A1] or G_123041__46__2 [SLC24A4] or G_25769__46__1 [SLC24A2] or G_123041__46__2 [SLC24A4] | 10484410, 10662833, 11294880, 12379639, 14770312, 9478004
Ca ATPase | Water [cytosol] + Adenosine Triphosphate [cytosol] + Calcium [cytosol] -> Adenosine Diphosphate [cytosol] + Orthophosphate [cytosol] + Proton [extracellular space] + Calcium [extracellular space] | several | 3.6.3.6 | G_492__46__1 [ATP2B3] or G_491__46__1 [ATP2B2] or G_490__46__1 [ATP2B1] or G_493__46__1 [ATP2B4] | 7876199, 8396145
Calcium / Sodium Antiporter (1:3), Reversible | 3 Sodium [extracellular space] + Calcium [cytosol] <-> 3 Sodium [cytosol] + Calcium [extracellular space] | several | 3.6.3.6 | G_6547__46__6 [SLC8A3] or G_6547__46__6 [SLC8A3] or G_6547__46__6 [SLC8A3] or G_6546__46__1 [SLC8A1] or G_6547__46__6 [SLC8A3] or G_6547__46__6 [SLC8A3] or G_6543__46__1 [SLC8A2] or G_6547__46__6 [SLC8A3] | 12406570, 2484986
Na+/Ca2+-NH4+ Antiport | 4 Sodium [cytosol] + Ammonium [extracellular space] + Calcium [extracellular space] <-> Ammonium [cytosol] + 4 Sodium [extracellular space] + Calcium [cytosol] | several | - | G_9187__46__1 [SLC24A1] or G_25769__46__1 [SLC24A2] | 10484410, 10662833, 11294880, 12379639, 14770312, 9478004
Transport of Homocarnosine | Proton [extracellular space] + Calcium [cytosol] + Homocarnosine [cytosol] <-> Proton [cytosol] + Calcium [extracellular space] + Homocarnosine [extracellular space] | several | - | - | 24514908
Calcium (Ca+2) Transport via Diffusion (Extracellular to Cytosol) | Calcium [extracellular space] <-> Calcium [cytosol] | several | 3.6.3.8 | - | 21749716
Seratonin Reversible Transport in via Sodium Symport/Potassium Antiport (1:2) | 2 Sodium [extracellular space] + 2 Potassium [cytosol] + Serotonin [extracellular space] <-> 2 Sodium [cytosol] + Serotonin [cytosol] + 2 Potassium [extracellular space] | several | - | G_6532__46__1 [SLC6A4] | 12719981
K Transport | Proton [cytosol] + Potassium [extracellular space] <-> Proton [extracellular space] + Potassium [cytosol] | several | - | - | -
Transport of Potassium | Potassium [cytosol] -> Potassium [extracellular space] | several | - | (G_3764__46__1 [KCNJ8] and G_6833__46__1 [ABCC8]) or (G_3764__46__1 [KCNJ8] and G_10060__46__1 [ABCC9]) or (G_3767__46__1 [KCNJ11] and G_6833__46__1 [ABCC8]) or (G_3767__46__1 [KCNJ11] and G_10060__46__1 [ABCC9]) | 8584017
Serotonin Uniport | Serotonin [extracellular space] <-> Serotonin [cytosol] | several | - | G_6580__46__1 [SLC22A1] or G_6582__46__1 [SLC22A2] or G_6582__46__1 [SLC22A2] | 12883891
Serotonin Transport by Ent4 | Proton [extracellular space] + Serotonin [extracellular space] <-> Proton [cytosol] + Serotonin [cytosol] | several | - | G_222962__46__1 [SLC29A4] | -
Major Facilitator (Mfs) Tcdb:2.A.18.6.3 | Sodium [extracellular space] + L-Aspartate [extracellular space] -> Sodium [cytosol] + L-Aspartate [cytosol] | several | - | G_10991__46__1 [SLC38A3] | 10823827
Transport of L-Methionine by Atb0 Transporter | 2 Sodium [extracellular space] + Chloride [extracellular space] + L-Methionine [extracellular space] -> 2 Sodium [cytosol] + L-Methionine [cytosol] + Chloride [cytosol] | several | - | G_11254__46__1 [SLC6A14] | 18195088
Methionine Transport by B0At3 | Sodium [extracellular space] + Chloride [extracellular space] + L-Methionine [extracellular space] -> Sodium [cytosol] + L-Methionine [cytosol] + Chloride [cytosol] | several | - | G_348932__46__1 [SLC6A18] and G_57393__46__1 [CLTRN] | -
Major Facilitator (Mfs) Tcdb:2.A.1.44.1 | L-Homoserine [extracellular space] <-> L-Homoserine [cytosol] | several | - | G_8501__46__1 [SLC43A1] | 10049700, 10574970, 11389679, 11557028, 11564694, 12824232, 12930836, 14574404, 16288981, 911815
Glycine Transport by B0At3 | Sodium [extracellular space] + Glycine [extracellular space] + Chloride [extracellular space] -> Sodium [cytosol] + Glycine [cytosol] + Chloride [cytosol] | several | - | G_348932__46__1 [SLC6A18] and G_57393__46__1 [CLTRN] | -
Transport of L-Glutamine by Atb0 Transporter | 2 Sodium [extracellular space] + L-Glutamine [extracellular space] + Chloride [extracellular space] -> 2 Sodium [cytosol] + L-Glutamine [cytosol] + Chloride [cytosol] | several | - | G_11254__46__1 [SLC6A14] | 18195088
Glutamine Transport by B0At3 | Sodium [extracellular space] + L-Glutamine [extracellular space] + Chloride [extracellular space] -> Sodium [cytosol] + L-Glutamine [cytosol] + Chloride [cytosol] | several | - | G_348932__46__1 [SLC6A18] and G_57393__46__1 [CLTRN] | -
Transport of L-Glutamine  via Sodium Symport, Reversible | Sodium [extracellular space] + L-Glutamine [extracellular space] -> Sodium [cytosol] + L-Glutamine [cytosol] | several | - | G_81539__46__1 [SLC38A1] or G_11254__46__1 [SLC6A14] or G_54407__46__1 [SLC38A2] or G_55089__46__1 [SLC38A4] or (G_340024__46__1 [SLC6A19] and G_57393__46__1 [CLTRN]) or (G_340024__46__1 [SLC6A19] and G_59272__46__1 [ACE2]) | 10747860, 10891391, 10930503, 11325958, 11342143, 11414754
Transport of L-Cysteine by Atb0 Transporter | 2 Sodium [extracellular space] + L-Cysteine [extracellular space] + Chloride [extracellular space] -> 2 Sodium [cytosol] + L-Cysteine [cytosol] + Chloride [cytosol] | several | - | G_11254__46__1 [SLC6A14] | 18195088
Cysteine Transport by B0At3 | Sodium [extracellular space] + L-Cysteine [extracellular space] + Chloride [extracellular space] -> Sodium [cytosol] + L-Cysteine [cytosol] + Chloride [cytosol] | several | - | G_348932__46__1 [SLC6A18] and G_57393__46__1 [CLTRN] | -
Transport of L-Asparagine by Atb0 Transporter | 2 Sodium [extracellular space] + L-Asparagine [extracellular space] + Chloride [extracellular space] -> 2 Sodium [cytosol] + L-Asparagine [cytosol] + Chloride [cytosol] | several | - | G_11254__46__1 [SLC6A14] | 18195088
Asparagine Transport by B0At3 | Sodium [extracellular space] + L-Asparagine [extracellular space] + Chloride [extracellular space] -> Sodium [cytosol] + L-Asparagine [cytosol] + Chloride [cytosol] | several | - | G_348932__46__1 [SLC6A18] and G_57393__46__1 [CLTRN] | -
Transport of L-Alanine by Atb0 Transporter | 2 Sodium [extracellular space] + L-Alanine [extracellular space] + Chloride [extracellular space] -> 2 Sodium [cytosol] + L-Alanine [cytosol] + Chloride [cytosol] | several | - | G_11254__46__1 [SLC6A14] | 18195088
Alanine Transport by B0At3 | Sodium [extracellular space] + L-Alanine [extracellular space] + Chloride [extracellular space] -> Sodium [cytosol] + L-Alanine [cytosol] + Chloride [cytosol] | several | - | G_348932__46__1 [SLC6A18] and G_57393__46__1 [CLTRN] | -
HMR 9605 | Proton [cytosol] + Sodium [extracellular space] + L-Alanine [extracellular space] -> Proton [extracellular space] + Sodium [cytosol] + L-Alanine [cytosol] | several | - | G_92745__46__1 [SLC38A5] | -
Transport of Beta Alanine by Beta Transport System | 2 Sodium [extracellular space] + Beta-Alanine [extracellular space] + Chloride [extracellular space] -> 2 Sodium [cytosol] + Beta-Alanine [cytosol] + Chloride [cytosol] | several | - | G_6533__46__1 [SLC6A6] | 18195088, 19074966, 2206910, 1324004, 16956961, 15166008
B-Alanine Secretion via Secretory Vesicle (ATP Driven) | Water [cytosol] + Adenosine Triphosphate [cytosol] + Beta-Alanine [cytosol] -> Proton [cytosol] + Adenosine Diphosphate [cytosol] + Orthophosphate [cytosol] + Beta-Alanine [extracellular space] | several | 2.3.1.65 | G_140679__46__1 [SLC32A1] | 12750892, 15383652
Amino Acid Transporter Atb0+ Facilitated Diffusion | Beta-Alanine [cytosol] <-> Beta-Alanine [extracellular space] | several | - | - | 10721894, 11787643, 12269802, 12504794, 16955229, 17401668, 18599538, 3132542, 487087, 551321, 6418146, 7731061, 8010975, 8382624, 8654117, 8899554, 911815, 917262
Transport of Beta Alanine by Pat1 in Renal And Intestinal Cells | Proton [extracellular space] + Beta-Alanine [extracellular space] -> Proton [cytosol] + Beta-Alanine [cytosol] | several | - | G_206358__46__1 [SLC36A1] | 18400692, 18195088, 17123464, 15345686
HMR 9602 | 3 Sodium [extracellular space] + Beta-Alanine [extracellular space] + 2 Chloride [extracellular space] -> 3 Sodium [cytosol] + Beta-Alanine [cytosol] + 2 Chloride [cytosol] | several | - | G_6539__46__1 [SLC6A12] | -
Transport of Taurine by Beta Transport System | 2 Sodium [extracellular space] + Chloride [extracellular space] + Taurine [extracellular space] -> 2 Sodium [cytosol] + Chloride [cytosol] + Taurine [cytosol] | several | - | G_6533__46__1 [SLC6A6] | 18195088, 19074966, 2206910, 1324004, 16956961, 15166008
Taurine Transport (Sodium Symport) (2:1) | 2 Sodium [extracellular space] + Taurine [extracellular space] <-> 2 Sodium [cytosol] + Taurine [cytosol] | several | - | G_6533__46__1 [SLC6A6] | 12719981
Secretion of Taurine | Taurine [cytosol] -> Taurine [extracellular space] | several | - | - | 14992263
Transport of Taurine by Pat1 | Proton [extracellular space] + Taurine [extracellular space] -> Proton [cytosol] + Taurine [cytosol] | several | - | G_206358__46__1 [SLC36A1] | 18400692, 18400692, 18400692, 18195088, 19074966, 15345686, 17123464
Transport of Guanidinoacetic Acid | 2 Sodium [extracellular space] + Chloride [extracellular space] + Guanidinoacetic Acid [extracellular space] -> 2 Sodium [cytosol] + Chloride [cytosol] + Guanidinoacetic Acid [cytosol] | several | - | - | -
Transport of Guanidinoacetic Acid | Guanidinoacetic Acid [extracellular space] <-> Guanidinoacetic Acid [cytosol] | several | - | - | -
Carnitine Transport by Atb0 | 2 Sodium [extracellular space] + Chloride [extracellular space] + L-Carnitine [extracellular space] -> 2 Sodium [cytosol] + L-Carnitine [cytosol] + Chloride [cytosol] | several | - | G_11254__46__1 [SLC6A14] | -
L-Carnitine Reversible Transport | L-Carnitine [extracellular space] <-> L-Carnitine [cytosol] | several | - | G_6584__46__1 [SLC22A5] | 12827517, 12883891, 9933568
L-Carnitine Outward Transport (H+ Antiport) | Proton [extracellular space] + L-Carnitine [cytosol] -> Proton [cytosol] + L-Carnitine [extracellular space] | several | - | G_6583__46__1 [SLC22A4] | 12883891
L-Carnitine Inward Transport by Na+ Symport | Sodium [extracellular space] + L-Carnitine [extracellular space] -> Sodium [cytosol] + L-Carnitine [cytosol] | several | - | G_6584__46__1 [SLC22A5] | 12883891
Transport of Hexadecenoate (N-C16:1) via Carnitine Antiport | L-Carnitine [extracellular space] + Hexadecenoate (N-C16:1) [cytosol] <-> L-Carnitine [cytosol] + Hexadecenoate (N-C16:1) [extracellular space] | several | - | - | 22041191
Fatty Acid Transport via Diffusion | Hexadecenoate (N-C16:1) [extracellular space] <-> Hexadecenoate (N-C16:1) [cytosol] | several | - | G_11001__46__1 [SLC27A2] | 11788354, 12864740
ATP-Binding Cassette (ABC) Tcdb:3.A.1.211.1 | Water [cytosol] + Adenosine Triphosphate [cytosol] + Hexadecenoate (N-C16:1) [cytosol] -> Proton [cytosol] + Adenosine Diphosphate [cytosol] + Orthophosphate [cytosol] + Hexadecenoate (N-C16:1) [extracellular space] | several | - | G_19__46__1 [ABCA1] | 16858612
HMR 0016 | 0.0008 Adrenic Acid + 0.0051 Arachidonate + 0.0009 Arachidic Acid + 0.0009 Docosapentaenoic Acid + 0.0012 Cervonic Acid, C22:6 N-3 + 0.0001 (4Z,7Z,10Z,13Z,16Z)-Docosa-4,7,10,13,16-Pentaenoic Acid + 0.0021 Dihomo-Gamma-Linolenate + 0.0004 Omega-3-Arachidonic Acid + 0.0001 (9E)-Octadecenoic Acid + 0.2478 Hexadecanoate (N-C16:0) + 0.0395 Hexadecenoate (N-C16:1) + 0.0001 Cerotic Acid + 0.0001 Margaric Acid + 0.0001 Lignocerate + 0.0001 Linoelaidic Acid (All Trans C18:2) + 0.1573 Linoleate + 0.0073 Alpha-Linolenate + 0.0005 Gamma-Linolenate + 0.0001 Nervonic Acid + 0.0613 Octadecanoate (N-C18:0) + 0.383 Octadecenoate (N-C18:1) + 0.0039 Pentadecanoic Acid + 0.0001 Stearidonic Acid C18:4, N-3 + 0.0001 6Z,9Z,12Z,15Z,18Z,21Z-Tetracosahexaenoic Acid + 0.0001 9Z,12Z,15Z,18Z,21Z-Tetracosapentaenoic Acid + 0.0001 6Z,9Z,12Z,15Z,18Z-Tetracosapentaenoic Acid + 0.0001 9Z,12Z,15Z,18Z-Tetracosatetraenoic Acid + 0.0009 Timnodonic Acid C20:5, N-3 + 0.035 Tetradecanoic Acid + 0.0204 Vaccenic Acid + 0.0002 13-Docosenoate + 0.0002 Docosanoic Acid + 0.0046 11-Cis-Eicosenoate + 0.0023 9E-Tetradecenoic Acid (N-C14:1) + 0.0061 Dodecanoic Acid + 0.0001 10Z-Heptadecenoic Acid + 0.0023 11Z,14Z-Eicosadienoic Acid + 0.0003 11Z,14Z,17Z-Eicosatrienoic Acid + 0.0002 13Z-Eicosenoic Acid + 0.003 13Z-Octadecenoic Acid + 0.0001 13Z,16Z-Docosadienoic Acid + 0.0001 7Z-Octadecenoic Acid + 0.0004 7Z-Tetradecenoic Acid + 0.0001 10Z,13Z,16Z,19Z-Docosatetraenoic Acid + 0.0001 10Z,13Z,16Z-Docosatriynoic Acid + 0.0001 12Z,15Z,18Z,21Z-Tetracosatetraenoic Acid + 0.0001 13Z,16Z,19Z-Docosatrienoic Acid + 0.0045 7Z-Hexadecenoic Acid + 0.0002 8Z,11Z-Eicosadienoic Acid + 0.001 9Z-Eicosenoic Acid + 0.0037 9Z-Heptadecenoic Acid + 0.0001 11Z-Docosenoic Acid + 0.0001 Heneicosanoic Acid + 0.0001 5Z,8Z,11Z-Eicosatrienoic Acid + 0.0001 Nonadecanoic Acid + 0.0001 5Z-Tetradecenoic Acid + 0.0001 Tricosanoic Acid + 0.0001 Tridecanoic Acid + 0.0001 17Z-Hexacosenoic Acid -> Nefa-Blood-Pool-Out | extracellular space | - | - | -
HMR_6533 | 2 Chloride [extracellular space] + Hydroxide Ion [cytosol] -> 2 Chloride [cytosol] + Hydroxide Ion [extracellular space] | several | - | G_65010__46__1 [SLC26A6] | -
Hydroxyprogesterone Transport, Antiport | (20S)-20-Hydroxypregn-4-En-3-One [extracellular space] + Hydroxide Ion [cytosol] <-> (20S)-20-Hydroxypregn-4-En-3-One [cytosol] + Hydroxide Ion [extracellular space] | several | - | G_6573__46__1 [SLC19A1] | 17687501
HMR_7977 | (20S)-20-Hydroxypregn-4-En-3-One [cytosol] <-> (20S)-20-Hydroxypregn-4-En-3-One [extracellular space] | several | - | - | -
Hydroxyprogesterone Transport, Active | Water [cytosol] + Adenosine Triphosphate [cytosol] + Sodium [extracellular space] + (20S)-20-Hydroxypregn-4-En-3-One [extracellular space] -> Proton [cytosol] + Adenosine Diphosphate [cytosol] + Orthophosphate [cytosol] + Sodium [cytosol] + (20S)-20-Hydroxypregn-4-En-3-One [cytosol] | several | - | - | 14980004
Transport of Trans-4-Coumarate, Extracellular | Trans-4-Coumarate [cytosol] + Hydroxide Ion [extracellular space] <-> Hydroxide Ion [cytosol] + Trans-4-Coumarate [extracellular space] | several | - | G_55867__46__1 [SLC22A11] | 21538853, 17229912
Transport by Rfc into Extracellular Space | Hydroxide Ion [cytosol] + 5,10-Methylenetetrahydrofolate [extracellular space] <-> 5,10-Methylenetetrahydrofolate [cytosol] + Hydroxide Ion [extracellular space] | several | - | G_6573__46__1 [SLC19A1] or G_6573__46__1 [SLC19A1] | 12852262
Transport by ABCa11 into Extracellular Space | Water [cytosol] + Adenosine Triphosphate [cytosol] + 5,10-Methylenetetrahydrofolate [cytosol] -> Proton [cytosol] + Adenosine Diphosphate [cytosol] + Orthophosphate [cytosol] + 5,10-Methylenetetrahydrofolate [extracellular space] | several | - | G_85320__46__1 [ABCC11] or G_4363__46__1 [ABCC1] or G_1244__46__1 [ABCC2] or G_5244__46__1 [ABCB4] or G_10257__46__1 [ABCC4] or G_10057__46__1 [ABCC5] or G_9429__46__1 [ABCG2] | 21568705
Transport by Pcet into Extracellular Space | Proton [extracellular space] + 5,10-Methylenetetrahydrofolate [extracellular space] -> Proton [cytosol] + 5,10-Methylenetetrahydrofolate [cytosol] | several | - | G_113235__46__1 [SLC46A1] | 24653705, 23609145
Transport by Folr into Extracellular Space | 5,10-Methylenetetrahydrofolate [extracellular space] -> 5,10-Methylenetetrahydrofolate [cytosol] | several | 3.6.3.44 | G_2348__46__5 [FOLR1] or G_2350__46__1 [FOLR2] or G_2352__46__1 [FOLR3] | 21568705
HMR_6534 | 2 Bicarbonate [cytosol] + Chloride [extracellular space] -> 2 Bicarbonate [extracellular space] + Chloride [cytosol] | several | - | G_116369__46__2 [SLC26A8] or G_115111__46__1 [SLC26A7] or G_1836__46__1 [SLC26A2] or G_115019__46__2 [SLC26A9] | -
HMR 9603 | 3 Sodium [extracellular space] + 2 Chloride [extracellular space] + Glycine Betaine [extracellular space] -> 3 Sodium [cytosol] + Glycine Betaine [cytosol] + 2 Chloride [cytosol] | several | - | G_6539__46__1 [SLC6A12] | -
Betaine Transport (Sodium Symport) (2:1) | 2 Sodium [extracellular space] + Glycine Betaine [extracellular space] <-> 2 Sodium [cytosol] + Glycine Betaine [cytosol] | several | - | G_6539__46__1 [SLC6A12] | 12719981
HMR 9613 | 2 Sodium [extracellular space] + 4-Aminobutanoate [extracellular space] + Chloride [extracellular space] -> 2 Sodium [cytosol] + 4-Aminobutanoate [cytosol] + Chloride [cytosol] | several | - | G_6540__46__1 [SLC6A13] or G_6538__46__1 [SLC6A11] or G_6529__46__1 [SLC6A1] | -
HMR 9620 | Sodium [extracellular space] + Choline [extracellular space] + Chloride [extracellular space] -> Sodium [cytosol] + Choline [cytosol] + Chloride [cytosol] | several | - | G_60482__46__1 [SLC5A7] | -
Choline, Sodium Symport | Sodium [extracellular space] + Choline [extracellular space] <-> Sodium [cytosol] + Choline [cytosol] | several | - | G_60482__46__1 [SLC5A7] | 11027560, 11068039, 12675135
Choline Uniport | Choline [extracellular space] <-> Choline [cytosol] | several | - | G_6582__46__1 [SLC22A2] or G_6584__46__1 [SLC22A5] or G_6582__46__1 [SLC22A2] | 12883891
Butyrate Transport by Smct1 | Sodium [extracellular space] + Butyrate [extracellular space] <-> Sodium [cytosol] + Butyrate [cytosol] | several | - | G_160728__46__1 [SLC5A8] | -
Butyrate Transport via Proton Symport, Reversible | Proton [extracellular space] + Butyrate [extracellular space] <-> Proton [cytosol] + Butyrate [cytosol] | several | - | G_6566__46__1 [SLC16A1] | 10510291, 11827462, 12739169, 7835905, 8476015, 9508842, 9649795, 9824713
HMR_0155 | Butyrate [extracellular space] <-> Butyrate [cytosol] | several | - | G_28965__46__1 [SLC27A6] or G_2170__46__1 [FABP3] or G_376497__46__2 [SLC27A1] or G_948__46__1 [CD36] or G_11000__46__1 [SLC27A3] or G_2169__46__1 [FABP2] or G_2168__46__1 [FABP1] or G_2173__46__1 [FABP7] or G_2171__46__1 [FABP5] or G_10999__46__1 [SLC27A4] or G_2172__46__1 [FABP6] or G_2167__46__1 [FABP4] or G_646486__46__1 [FABP12] or G_646480__46__1 [FABP9] | -
Organic Anion Transporter 5 Utilized Transport | Prostaglandin H2 [extracellular space] <-> Prostaglandin H2 [cytosol] | several | - | G_387775__46__1 [SLC22A10] | 11023036, 12739169, 12856180, 12883891, 1554704, 18021224, 4553030, 793184, 8725559, 8781017
Prostaglandin Uniport | Prostaglandin F2Alpha [extracellular space] <-> Prostaglandin F2Alpha [cytosol] | several | - | G_6582__46__1 [SLC22A2] or G_6582__46__1 [SLC22A2] or G_6580__46__1 [SLC22A1] | 12827517, 12883891, 9187257
Resistance-Nodulation-Cell Division (Rnd) Tcdb:2.A.60.1.5 | Bicarbonate [cytosol] + 1-(S-Glutathionyl)-2,4-Dinitrobenzene [cytosol] + Prostaglandin-E3 [extracellular space] -> Bicarbonate [extracellular space] + 1-(S-Glutathionyl)-2,4-Dinitrobenzene [extracellular space] + Prostaglandin-E3 [cytosol] | several | - | G_10599__46__1 [SLCO1B1] | 11076396, 14579113
Resistance-Nodulation-Cell Division (Rnd) Tcdb:2.A.60.1.5 | Bicarbonate [cytosol] + S-Glutathionyl-Ethacrynic-Acid [cytosol] + Prostaglandin-E3 [extracellular space] -> Bicarbonate [extracellular space] + S-Glutathionyl-Ethacrynic-Acid [extracellular space] + Prostaglandin-E3 [cytosol] | several | - | G_10599__46__1 [SLCO1B1] | 11076396, 14579113
Prostaglandine E1 Transport (ATP-Dependent) | Water [cytosol] + Adenosine Triphosphate [cytosol] + Prostaglandin E1 [cytosol] -> Proton [cytosol] + Adenosine Diphosphate [cytosol] + Orthophosphate [cytosol] + Prostaglandin E1 [extracellular space] | several | 2.8.2.2 | G_10257__46__1 [ABCC4] | 11447229, 12637526, 12835412
Resistance-Nodulation-Cell Division (Rnd) Tcdb:2.A.60.1.5 | Bicarbonate [cytosol] + Prostaglandin E1 [extracellular space] + Glutathionyl-Leuc4 [cytosol] -> Bicarbonate [extracellular space] + Prostaglandin E1 [cytosol] + Glutathionyl-Leuc4 [extracellular space] | several | - | G_10599__46__1 [SLCO1B1] | 11076396, 14579113
Organic Anion Transporter 5 Utilized Transport | Prostaglandin E1 [extracellular space] <-> Prostaglandin E1 [cytosol] | several | - | G_387775__46__1 [SLC22A10] | 11023036, 12739169, 12856180, 12883891, 1554704, 18021224, 4553030, 793184, 8725559, 8781017
Resistance-Nodulation-Cell Division (Rnd) Tcdb:2.A.60.1.5 | Bicarbonate [cytosol] + Prostaglandin E1 [extracellular space] + 1-(S-Glutathionyl)-2,4-Dinitrobenzene [cytosol] -> Bicarbonate [extracellular space] + Prostaglandin E1 [cytosol] + 1-(S-Glutathionyl)-2,4-Dinitrobenzene [extracellular space] | several | - | G_10599__46__1 [SLCO1B1] | 11076396, 14579113
Resistance-Nodulation-Cell Division (Rnd) Tcdb:2.A.60.1.5 | Bicarbonate [cytosol] + Prostaglandin E1 [extracellular space] + S-Glutathionyl-Ethacrynic-Acid [cytosol] -> Bicarbonate [extracellular space] + Prostaglandin E1 [cytosol] + S-Glutathionyl-Ethacrynic-Acid [extracellular space] | several | - | G_10599__46__1 [SLCO1B1] | 11076396, 14579113
Resistance-Nodulation-Cell Division (Rnd) Tcdb:2.A.60.1.5 | Bicarbonate [cytosol] + 1-(S-Glutathionyl)-2,4-Dinitrobenzene [cytosol] + Prostaglandin-A2 [extracellular space] -> Bicarbonate [extracellular space] + 1-(S-Glutathionyl)-2,4-Dinitrobenzene [extracellular space] + Prostaglandin-A2 [cytosol] | several | - | G_10599__46__1 [SLCO1B1] | 11076396, 14579113
Resistance-Nodulation-Cell Division (Rnd) Tcdb:2.A.60.1.5 | Bicarbonate [cytosol] + S-Glutathionyl-Ethacrynic-Acid [cytosol] + Prostaglandin-A2 [extracellular space] -> Bicarbonate [extracellular space] + S-Glutathionyl-Ethacrynic-Acid [extracellular space] + Prostaglandin-A2 [cytosol] | several | - | G_10599__46__1 [SLCO1B1] | 11076396, 14579113
Arachidonate (N-C18:1) Transport by FATP | Adenosine Triphosphate [cytosol] + Coenzyme A [cytosol] + Arachidonate [extracellular space] -> Adenosine Monophosphate [cytosol] + Diphosphate [cytosol] + Arachidonoyl Coenzyme A [cytosol] | several | - | G_376497__46__2 [SLC27A1] or G_10999__46__1 [SLC27A4] | -
Resistance-Nodulation-Cell Division (Rnd) Tcdb:2.A.60.1.5 | Bicarbonate [cytosol] + Leukotriene D4 [extracellular space] + S-Glutathionyl-Ethacrynic-Acid [cytosol] -> Bicarbonate [extracellular space] + Leukotriene D4 [cytosol] + S-Glutathionyl-Ethacrynic-Acid [extracellular space] | several | - | G_10599__46__1 [SLCO1B1] | 11076396, 14579113
Transport of Leukotriene D4 | Leukotriene D4 [extracellular space] <-> Leukotriene D4 [cytosol] | several | - | - | 10358072, 12507753, 9334206
Resistance-Nodulation-Cell Division (Rnd) Tcdb:2.A.60.1.5 | Bicarbonate [cytosol] + S-Glutathionyl-Ethacrynic-Acid [cytosol] + W-Hydroxyl Arachidonic Acid [extracellular space] -> Bicarbonate [extracellular space] + S-Glutathionyl-Ethacrynic-Acid [extracellular space] + W-Hydroxyl Arachidonic Acid [cytosol] | several | - | G_10599__46__1 [SLCO1B1] | 11076396, 14579113
Organic Anion Transporter 5 Utilized Transport | W-Hydroxyl Arachidonic Acid [extracellular space] <-> W-Hydroxyl Arachidonic Acid [cytosol] | several | - | G_387775__46__1 [SLC22A10] | 11023036, 12739169, 12856180, 12883891, 1554704, 18021224, 4553030, 793184, 8725559, 8781017
Transport of W-Hydroxyl Arachidonic Acid, Active Transport | Water [cytosol] + Adenosine Triphosphate [cytosol] + W-Hydroxyl Arachidonic Acid [cytosol] -> Proton [cytosol] + Adenosine Diphosphate [cytosol] + Orthophosphate [cytosol] + W-Hydroxyl Arachidonic Acid [extracellular space] | several | - | - | 24653705, 9831619, 5555776, 23104810
Resistance-Nodulation-Cell Division (Rnd) Tcdb:2.A.60.1.5 | Bicarbonate [cytosol] + Glutathionyl-Leuc4 [cytosol] + W-Hydroxyl Arachidonic Acid [extracellular space] -> Bicarbonate [extracellular space] + Glutathionyl-Leuc4 [extracellular space] + W-Hydroxyl Arachidonic Acid [cytosol] | several | - | G_10599__46__1 [SLCO1B1] | 11076396, 14579113
Resistance-Nodulation-Cell Division (Rnd) Tcdb:2.A.60.1.5 | Bicarbonate [cytosol] + 1-(S-Glutathionyl)-2,4-Dinitrobenzene [cytosol] + W-Hydroxyl Arachidonic Acid [extracellular space] -> Bicarbonate [extracellular space] + 1-(S-Glutathionyl)-2,4-Dinitrobenzene [extracellular space] + W-Hydroxyl Arachidonic Acid [cytosol] | several | - | G_10599__46__1 [SLCO1B1] | 11076396, 14579113
Resistance-Nodulation-Cell Division (Rnd) Tcdb:2.A.60.1.5 | Bicarbonate [cytosol] + S-Glutathionyl-Ethacrynic-Acid [cytosol] + 9S,11,15S-Trihydroxy-Thromboxa-5Z,13E-Dien-1-Oic Acid [extracellular space] -> Bicarbonate [extracellular space] + S-Glutathionyl-Ethacrynic-Acid [extracellular space] + 9S,11,15S-Trihydroxy-Thromboxa-5Z,13E-Dien-1-Oic Acid [cytosol] | several | - | G_10599__46__1 [SLCO1B1] | 11076396, 14579113
Resistance-Nodulation-Cell Division (Rnd) Tcdb:2.A.60.1.5 | Bicarbonate [cytosol] + Leukotriene A4 [extracellular space] + S-Glutathionyl-Ethacrynic-Acid [cytosol] -> Bicarbonate [extracellular space] + Leukotriene A4 [cytosol] + S-Glutathionyl-Ethacrynic-Acid [extracellular space] | several | - | G_10599__46__1 [SLCO1B1] | 11076396, 14579113
Transport of Leukotriene A4 | Leukotriene A4 [extracellular space] <-> Leukotriene A4 [cytosol] | several | - | G_387775__46__1 [SLC22A10] | 15987839, 9927705
Resistance-Nodulation-Cell Division (Rnd) Tcdb:2.A.60.1.5 | Bicarbonate [cytosol] + Leukotriene B4 [extracellular space] + S-Glutathionyl-Ethacrynic-Acid [cytosol] -> Bicarbonate [extracellular space] + Leukotriene B4 [cytosol] + S-Glutathionyl-Ethacrynic-Acid [extracellular space] | several | - | G_10599__46__1 [SLCO1B1] | 11076396, 14579113
Transport of Leukotriene B4 | Leukotriene B4 [extracellular space] <-> Leukotriene B4 [cytosol] | several | - | G_387775__46__1 [SLC22A10] | -
Resistance-Nodulation-Cell Division (Rnd) Tcdb:2.A.60.1.5 | Bicarbonate [cytosol] + Leukotriene E4 [extracellular space] + S-Glutathionyl-Ethacrynic-Acid [cytosol] -> Bicarbonate [extracellular space] + Leukotriene E4 [cytosol] + S-Glutathionyl-Ethacrynic-Acid [extracellular space] | several | - | G_10599__46__1 [SLCO1B1] | 11076396, 14579113
Transport of Leukotriene E4 | Leukotriene E4 [extracellular space] <-> Leukotriene E4 [cytosol] | several | - | G_387775__46__1 [SLC22A10] | -
Resistance-Nodulation-Cell Division (Rnd) Tcdb:2.A.60.1.5 | Bicarbonate [cytosol] + Leukotriene F4 [extracellular space] + S-Glutathionyl-Ethacrynic-Acid [cytosol] -> Bicarbonate [extracellular space] + Leukotriene F4 [cytosol] + S-Glutathionyl-Ethacrynic-Acid [extracellular space] | several | - | G_10599__46__1 [SLCO1B1] | 11076396, 14579113
Transport of Leukotriene F4 | Leukotriene F4 [extracellular space] <-> Leukotriene F4 [cytosol] | several | - | G_387775__46__1 [SLC22A10] | -
Resistance-Nodulation-Cell Division (Rnd) Tcdb:2.A.60.1.5 | Bicarbonate [cytosol] + Mono(Glucosyluronic Acid)Bilirubin [extracellular space] + S-Glutathionyl-Ethacrynic-Acid [cytosol] -> Bicarbonate [extracellular space] + Mono(Glucosyluronic Acid)Bilirubin [cytosol] + S-Glutathionyl-Ethacrynic-Acid [extracellular space] | several | - | G_10599__46__1 [SLCO1B1] | 11076396, 14579113
Resistance-Nodulation-Cell Division (Rnd) Tcdb:2.A.60.1.5 | Bicarbonate [cytosol] + S-Glutathionyl-Ethacrynic-Acid [cytosol] + Prostaglandin-A1 [extracellular space] -> Bicarbonate [extracellular space] + S-Glutathionyl-Ethacrynic-Acid [extracellular space] + Prostaglandin-A1 [cytosol] | several | - | G_10599__46__1 [SLCO1B1] | 11076396, 14579113
Resistance-Nodulation-Cell Division (Rnd) Tcdb:2.A.60.1.5 | Bicarbonate [cytosol] + S-Glutathionyl-Ethacrynic-Acid [cytosol] + Prostaglandin-B1 [extracellular space] -> Bicarbonate [extracellular space] + S-Glutathionyl-Ethacrynic-Acid [extracellular space] + Prostaglandin-B1 [cytosol] | several | - | G_10599__46__1 [SLCO1B1] | 11076396, 14579113
Resistance-Nodulation-Cell Division (Rnd) Tcdb:2.A.60.1.5 | Bicarbonate [cytosol] + S-Glutathionyl-Ethacrynic-Acid [cytosol] + Prostaglandin-B2 [extracellular space] -> Bicarbonate [extracellular space] + S-Glutathionyl-Ethacrynic-Acid [extracellular space] + Prostaglandin-B2 [cytosol] | several | - | G_10599__46__1 [SLCO1B1] | 11076396, 14579113
Resistance-Nodulation-Cell Division (Rnd) Tcdb:2.A.60.1.5 | Bicarbonate [cytosol] + S-Glutathionyl-Ethacrynic-Acid [cytosol] + Prostaglandin-C1 [extracellular space] -> Bicarbonate [extracellular space] + S-Glutathionyl-Ethacrynic-Acid [extracellular space] + Prostaglandin-C1 [cytosol] | several | - | G_10599__46__1 [SLCO1B1] | 11076396, 14579113
Resistance-Nodulation-Cell Division (Rnd) Tcdb:2.A.60.1.5 | Bicarbonate [cytosol] + S-Glutathionyl-Ethacrynic-Acid [cytosol] + Prostaglandin-C2 [extracellular space] -> Bicarbonate [extracellular space] + S-Glutathionyl-Ethacrynic-Acid [extracellular space] + Prostaglandin-C2 [cytosol] | several | - | G_10599__46__1 [SLCO1B1] | 11076396, 14579113
Resistance-Nodulation-Cell Division (Rnd) Tcdb:2.A.60.1.5 | Bicarbonate [cytosol] + S-Glutathionyl-Ethacrynic-Acid [cytosol] + Prostaglandin-D1 [extracellular space] -> Bicarbonate [extracellular space] + S-Glutathionyl-Ethacrynic-Acid [extracellular space] + Prostaglandin-D1 [cytosol] | several | - | G_10599__46__1 [SLCO1B1] | 11076396, 14579113
Resistance-Nodulation-Cell Division (Rnd) Tcdb:2.A.60.1.5 | Bicarbonate [cytosol] + Prostaglandin D2 [extracellular space] + S-Glutathionyl-Ethacrynic-Acid [cytosol] -> Bicarbonate [extracellular space] + Prostaglandin D2 [cytosol] + S-Glutathionyl-Ethacrynic-Acid [extracellular space] | several | - | G_10599__46__1 [SLCO1B1] | 11076396, 14579113
Organic Anion Transporter 5 Utilized Transport | Prostaglandin D2 [extracellular space] <-> Prostaglandin D2 [cytosol] | several | - | G_387775__46__1 [SLC22A10] | 11023036, 12739169, 12856180, 12883891, 1554704, 18021224, 4553030, 793184, 8725559, 8781017
Resistance-Nodulation-Cell Division (Rnd) Tcdb:2.A.60.1.5 | Bicarbonate [cytosol] + S-Glutathionyl-Ethacrynic-Acid [cytosol] + Prostaglandin-D3 [extracellular space] -> Bicarbonate [extracellular space] + S-Glutathionyl-Ethacrynic-Acid [extracellular space] + Prostaglandin-D3 [cytosol] | several | - | G_10599__46__1 [SLCO1B1] | 11076396, 14579113
Resistance-Nodulation-Cell Division (Rnd) Tcdb:2.A.60.1.5 | Bicarbonate [cytosol] + S-Glutathionyl-Ethacrynic-Acid [cytosol] + Prostaglandin-F1Alpha [extracellular space] -> Bicarbonate [extracellular space] + S-Glutathionyl-Ethacrynic-Acid [extracellular space] + Prostaglandin-F1Alpha [cytosol] | several | - | G_10599__46__1 [SLCO1B1] | 11076396, 14579113
Resistance-Nodulation-Cell Division (Rnd) Tcdb:2.A.60.1.5 | Bicarbonate [cytosol] + Prostaglandin F2Alpha [extracellular space] + S-Glutathionyl-Ethacrynic-Acid [cytosol] -> Bicarbonate [extracellular space] + Prostaglandin F2Alpha [cytosol] + S-Glutathionyl-Ethacrynic-Acid [extracellular space] | several | - | G_10599__46__1 [SLCO1B1] | 11076396, 14579113
Resistance-Nodulation-Cell Division (Rnd) Tcdb:2.A.60.1.5 | Bicarbonate [cytosol] + S-Glutathionyl-Ethacrynic-Acid [cytosol] + Prostaglandin-F2Beta [extracellular space] -> Bicarbonate [extracellular space] + S-Glutathionyl-Ethacrynic-Acid [extracellular space] + Prostaglandin-F2Beta [cytosol] | several | - | G_10599__46__1 [SLCO1B1] | 11076396, 14579113
Resistance-Nodulation-Cell Division (Rnd) Tcdb:2.A.60.1.5 | Bicarbonate [cytosol] + S-Glutathionyl-Ethacrynic-Acid [cytosol] + Prostaglandin-G2 [extracellular space] -> Bicarbonate [extracellular space] + S-Glutathionyl-Ethacrynic-Acid [extracellular space] + Prostaglandin-G2 [cytosol] | several | - | G_10599__46__1 [SLCO1B1] | 11076396, 14579113
Resistance-Nodulation-Cell Division (Rnd) Tcdb:2.A.60.1.5 | Bicarbonate [cytosol] + Prostaglandin H2 [extracellular space] + S-Glutathionyl-Ethacrynic-Acid [cytosol] -> Bicarbonate [extracellular space] + Prostaglandin H2 [cytosol] + S-Glutathionyl-Ethacrynic-Acid [extracellular space] | several | - | G_10599__46__1 [SLCO1B1] | 11076396, 14579113
Resistance-Nodulation-Cell Division (Rnd) Tcdb:2.A.60.1.5 | Bicarbonate [cytosol] + Prostaglandin I2 [extracellular space] + S-Glutathionyl-Ethacrynic-Acid [cytosol] -> Bicarbonate [extracellular space] + Prostaglandin I2 [cytosol] + S-Glutathionyl-Ethacrynic-Acid [extracellular space] | several | - | G_10599__46__1 [SLCO1B1] | 11076396, 14579113
Estrone-Sulphate Transport by ABCa8 | Water [cytosol] + Adenosine Triphosphate [cytosol] + Estrone 3-Sulfate [extracellular space] -> Proton [cytosol] + Adenosine Diphosphate [cytosol] + Orthophosphate [cytosol] + Estrone 3-Sulfate [cytosol] | several | - | G_10351__46__1 [ABCA8] | -
Resistance-Nodulation-Cell Division (Rnd) Tcdb:2.A.60.1.5 | Bicarbonate [cytosol] + Leukotriene D4 [extracellular space] + Glutathionyl-Leuc4 [cytosol] -> Bicarbonate [extracellular space] + Leukotriene D4 [cytosol] + Glutathionyl-Leuc4 [extracellular space] | several | - | G_10599__46__1 [SLCO1B1] | 11076396, 14579113
Resistance-Nodulation-Cell Division (Rnd) Tcdb:2.A.60.1.5 | Bicarbonate [cytosol] + Glutathionyl-Leuc4 [cytosol] + 9S,11,15S-Trihydroxy-Thromboxa-5Z,13E-Dien-1-Oic Acid [extracellular space] -> Bicarbonate [extracellular space] + Glutathionyl-Leuc4 [extracellular space] + 9S,11,15S-Trihydroxy-Thromboxa-5Z,13E-Dien-1-Oic Acid [cytosol] | several | - | G_10599__46__1 [SLCO1B1] | 11076396, 14579113